2702.348 (emmamglass/Gardnerella_Pangenome): Riboflavin metabolism
Organism: Gardnerella vaginalis
7 reactions and 10 genes.
The model file names no subsystems; reactions are grouped by the subsystem or pathway that their identifiers have in BiGG, VMH, KEGG or MetaCyc, so a group may be only a fragment of its pathway.
The model names genes by KEGG entries, such as erm:EYR00_04730. These are probably homologs, not this organism's own genes.

reaction | equation | compartment | EC | gene rule | PMID
5-amino-6-(5-phosphoribitylamino)uracil phosphatase | 5-Amino-6--5-phosphoribitylaminouracil + H2O => 4--1-D-Ribitylamino-5-aminouracil + Phosphate | cytosol | 3.1.3.-, 3.1.3.104 | erm:EYR00_04730 or lft:FG051_08620 or sau:SA0832 or erm:EYR00_08350 or lrr:N134_04880 or bcl:ABC2088 | -
2,5-Diamino-6-(5-Phospho-D-Ribitylamino)Pyrimidin-4(3H)-One:Nad+ 1'-Oxidoreductase | 2,5-Diamino-6-(5'-phosphoribosylamino)-4-pyrimidineone + NADH + H+ <=> 2,5-diamino-6-ribitylamino-4(3H)-pyrimidinone 5'-phosphate + NAD | cytosol | 1.1.1.302 | llu:AKJ09_11143 | -
2,5-Diamino-6-(5-Phospho-D-Ribitylamino)Pyrimidin-4(3H)-One:Nadp+ 1'-Oxidoreductase | NADPH + H+ + 2,5-Diamino-6-(5'-phosphoribosylamino)-4-pyrimidineone <=> NADP + 2,5-diamino-6-ribitylamino-4(3H)-pyrimidinone 5'-phosphate | cytosol | 1.1.1.302 | llu:AKJ09_11143 | -
FAD nucleotidohydrolase | FAD + H2O => FMN + AMP + 2 H+ | cytosol | 3.6.1.18, 3.6.1.9 | - | -
ATP:riboflavin 5'-phosphotransferase | Riboflavin + ATP <=> FMN + ADP | cytosol | 2.7.1.26 | fsa:C5Q98_01020 or lru:HMPREF0538_21955 or sbr:SY1_23010 | -
ATP:FMN adenylyltransferase | ATP + FMN => FAD + PPi | cytosol | 2.7.7.2 | fsa:C5Q98_01020 or lru:HMPREF0538_21955 or sbr:SY1_23010 | -
Fmn Hydrolase | H2O + FMN => Phosphate + H+ + Riboflavin | cytosol | 3.1.3.-, 3.1.3.102, 3.1.3.2 | erm:EYR00_04730 or lft:FG051_08620 or erm:EYR00_08350 | -